Selenocompound metabolism in Nocardia higoensis NBRC 100133
Subsystem of 1206730.4 (emmamglass/ProbioticsAndWomensHealth), a genome-scale metabolic model of Nocardia higoensis NBRC 100133. It holds 7 reactions and 25 genes.
The model file names no subsystems; reactions are grouped by the subsystem or pathway that their identifiers have in BiGG, VMH, KEGG or MetaCyc, so a group may be only a fragment of its pathway.
Gene identifiers with a prefix, such as nfa:NFA_14160, appear to be sequence matches in KEGG and can belong to other species.

- Selenate + ATP ⇌ Adenylylselenate + PPi in the cytosol. ATP:selenate adenylyltransferase (EC 2.7.7.4), encoded by nfa:NFA_14160 or rpa:RPA0753 or nfa:NFA_14170 or aeh:Mlg_1260 or nfa:NFA_24550 or maqu:Maq22A_c18930 or bbt:BBta_6984 or nfr:ERS450000_01644 or azc:AZC_0928 or alus:STSP2_00020 or gak:X907_0578.
- Selenite + 3 NADPH + 4 H+ ⇌ Selenide + 3 H2O + 3 NADP in the cytosol. Hydrogen selenide:NADP+ oxidoreductase (EC 1.8.1.-, 1.8.1.9), encoded by nad:NCTC11293_04798 or tpr:Tpau_2496 or req:REQ_25220 or kfv:AS188_07430 or camu:CA2015_1653 or nfa:NFA_56620.
- H2O + ATP + Selenide ⇌ Selenophosphate + Phosphate + AMP + H+ in the cytosol. Selenide,Water Dikinase (EC 2.7.9.3), encoded by cmag:CBW24_12840.
- Methylselenic acid + 2 NADPH + 3 H+ ⇌ Methaneselenol + 2 H2O + 2 NADP in the cytosol. methaneselenol:NADP+ oxidoreductase (EC 1.8.1.9), encoded by nad:NCTC11293_04798 or tpr:Tpau_2496 or req:REQ_25220 or kfv:AS188_07430 or camu:CA2015_1653 or nfa:NFA_56620.
- Selenocysteine + O-Phosphorylhomoserine ⇌ Selenocystathionine + Phosphate in the cytosol. O-phosphorylhomoserine phosphate-lyase (adding selenocysteine) (EC 2.5.1.48), encoded by nfr:ERS450000_05088.
- H2O + Selenocystathionine ⇌ NH3 + Pyruvate + Selenohomocysteine in the cytosol. Selenocystathionine L-homocysteine-lyase (deaminating) (EC 4.4.1.8), encoded by fno:Fnod_0217 or pfs:PFLU_2239.
- Selenohomocysteine + 5-Methyltetrahydropteroyltri-L-glutamate ⇌ Selenomethionine + Tetrahydropteroyltri-L-glutamate in the cytosol. 5-methyltetrahydropteroyltri-L-glutamate:L-selenohomocysteine Se-methyltransferase (EC 2.1.1.13, 2.1.1.14), encoded by nfa:NFA_52280 or gry:D7I44_01340 or nfa:NFA_31930 or noz:DMB37_10425.